One subsystem of SRR9275428.asm1 (Gibbons-Lab/2021_microbiome_course_data), a genome-scale metabolic model of an organism or community that the file does not name: 26 reactions and 10 genes.
The model file names no subsystems; reactions are grouped by the subsystem or pathway that their identifiers have in BiGG, VMH, KEGG or MetaCyc, so a group may be only a fragment of its pathway.

1. D-alanine-D-alanine dipeptidase, EC 3.4.13.22
   D-Alanyl-D-alanine + H2O → 2 D-Alanine  (cytosol)
   Genes: k141_19_140
   Rhea 20661, 20662; KEGG R07651; MetaNetX MNXR95675

2. L-alanyl-gamma-L-glutamate peptidase, EC 3.4.13.18
   L-alanine-L-glutamate + H2O → L-Alanine + L-Glutamate  (cytosol)
   Rhea 29335, 29336; MetaNetX MNXR101011

3. Murein D,D-endopeptidase (murein4px4px4p) (periplasm)
   H2O + Three disacharide linked murein units (tetrapeptide crosslinked tetrapeptide (A2pm->D-ala) & tetrapeptide corsslinked tetrapeptide (A2pm->D-ala)) (middle of chain) → Three disacharide linked murein units (tetrapeptide crosslinked tetrapeptide (A2pm->D-ala), one uncrosslinked tetrapaptide) (middle of chain)  (periplasm)
   MetaNetX MNXR143211

4. Murein lytic transglycosylase (murein4px4p4p) (periplasm)
   Three disacharide linked murein units (tetrapeptide crosslinked tetrapeptide (A2pm->D-ala), one uncrosslinked tetrapaptide) (middle of chain) → N-Acetyl-D-glucosamine(anhydrous)N-Acetylmuramyl-tetrapeptide + Two disacharide linked murein units, tetrapeptide corsslinked tetrapeptide (A2pm->D-ala) (middle of chain)  (periplasm)
   Genes: k141_19_90
   MetaNetX MNXR143248

5. N-Acetyl-D-glucosamine(anhydrous)N-Acetylmuramyl-tetrapeptide amidase (periplasm)
   N-Acetyl-D-glucosamine(anhydrous)N-Acetylmuramyl-tetrapeptide + H2O → L-alanine-D-glutamate-meso-2,6-diaminoheptanedioate-D-alanine + N-Acetyl-D-glucosamine(anhydrous)N-Acetylmuramic acid  (periplasm)
   MetaNetX MNXR95546

6. Tetrapeptide (LalaDgluMdapDala) transport via ABC system (periplasm)
   L-alanine-D-glutamate-meso-2,6-diaminoheptanedioate-D-alanine [periplasm] + ATP [cytosol] + H2O [cytosol] → L-alanine-D-glutamate-meso-2,6-diaminoheptanedioate-D-alanine [cytosol] + ADP [cytosol] + H+ [cytosol] + Phosphate [cytosol]
   Genes: k141_32_101 or (k141_32_101 and k141_36_203) or (k141_32_101 and k141_32_55 and k141_36_204) or (k141_32_101 and k141_36_203 and k141_36_204) or (k141_36_200 and k141_36_203 and k141_36_204)
   MetaNetX MNXR95050

7. UDP-N-acetylmuramate:L-alanyl-gamma-D-glutamyl-meso-diaminopimelate-D-alanine ligase
   L-alanine-D-glutamate-meso-2,6-diaminoheptanedioate-D-alanine + ATP + UDP-N-acetylmuramate → ADP + H+ + Phosphate + UDP-N-acetylmuramoyl-L-alanyl-D-gamma-glutamyl-meso-2,6-diaminopimelate-D-alanine  (cytosol)
   Genes: k141_32_127
   MetaNetX MNXR143441

8. UDP-N-acetylmuramoyl-L-alanyl-D-gamma-glutamyl-meso-2,6-diaminopimelate-D-alanine L,D-carboxypeptidase
   H2O + UDP-N-acetylmuramoyl-L-alanyl-D-gamma-glutamyl-meso-2,6-diaminopimelate-D-alanine → D-Alanine + UDP-N-acetylmuramoyl-L-alanyl-D-gamma-glutamyl-meso-2,6-diaminopimelate  (cytosol)
   MetaNetX MNXR105116

9. GlcNAc-anhMurNAc tetrapeptide transport in via proton symport (periplasm)
   N-Acetyl-D-glucosamine(anhydrous)N-Acetylmuramyl-tetrapeptide [periplasm] + H+ [periplasm] → N-Acetyl-D-glucosamine(anhydrous)N-Acetylmuramyl-tetrapeptide [cytosol] + H+ [cytosol]
   MetaNetX MNXR95549

10. N-Acetyl-D-glucosamine(anhydrous)N-Acetylmuramyl-tetrapeptide beta -1,4-N-acetylglucosaminidase
   N-Acetyl-D-glucosamine(anhydrous)N-Acetylmuramyl-tetrapeptide + H2O → N-Acetyl-D-glucosamine + 1,6-anhydrous-N-Acetylmuramyl-tetrapeptide  (cytosol)
   Genes: k141_32_118
   MetaNetX MNXR95548

11. N-acetylglucosamine kinase, EC 2.7.1.59
   N-Acetyl-D-glucosamine + ATP → N-Acetyl-D-glucosamine 6-phosphate + ADP + H+  (cytosol)
   Rhea 17417, 17418; KEGG R01201; MetaNetX MNXR95249

12. Anhydrous-N-Acetylmuramyl-tetrapeptide amidase
   1,6-anhydrous-N-Acetylmuramyl-tetrapeptide + H2O → L-alanine-D-glutamate-meso-2,6-diaminoheptanedioate-D-alanine + 1,6-anhydrous-N-Acetylmuramate  (cytosol)
   MetaNetX MNXR95793

13. 1,6-anhydrous-N-Acetylmuramate kinase
   1,6-anhydrous-N-Acetylmuramate + ATP + H2O → N-acetylmuramate 6-phosphate + ADP + H+  (cytosol)
   MetaNetX MNXR95840

14. Murein D,D-endopeptidase (murein4px4p) (periplasm)
   H2O + Two disacharide linked murein units, tetrapeptide corsslinked tetrapeptide (A2pm->D-ala) (middle of chain) → Two linked disacharide tetrapeptide murein units (uncrosslinked, middle of chain)  (periplasm)
   MetaNetX MNXR143210

15. Murein lytic transglycosylase (murein4p4p) (periplasm)
   Two linked disacharide tetrapeptide murein units (uncrosslinked, middle of chain) → 2 N-Acetyl-D-glucosamine(anhydrous)N-Acetylmuramyl-tetrapeptide  (periplasm)
   Genes: k141_19_90
   MetaNetX MNXR143245

16. Murein L,D-endopeptidase (murein3px3p) (periplasm)
   H2O + Two disacharide linked murein units, tripeptide crosslinked tripeptide (A2pm->A2pm) (middle of chain) → Two linked disacharide tripeptide murein units (uncrosslinked, middle of chain)  (periplasm)
   MetaNetX MNXR143242

17. Murein lytic transglycosylase (murein3p3p) (periplasm)
   Two linked disacharide tripeptide murein units (uncrosslinked, middle of chain) → 2 N-Acetyl-D-glucosamine(anhydrous)N-Acetylmuramyl-tripeptide  (periplasm)
   Genes: k141_19_90
   MetaNetX MNXR143247

18. N-Acetyl-D-glucosamine(anhydrous)N-Acetylmuramyl-tripeptide amidase (periplasm)
   N-Acetyl-D-glucosamine(anhydrous)N-Acetylmuramyl-tripeptide + H2O → L-alanine-D-glutamate-meso-2,6-diaminoheptanedioate + N-Acetyl-D-glucosamine(anhydrous)N-Acetylmuramic acid  (periplasm)
   MetaNetX MNXR95543

19. Tripeptide (LalaDgluMdap) transport via ABC system (periplasm)
   L-alanine-D-glutamate-meso-2,6-diaminoheptanedioate [periplasm] + ATP [cytosol] + H2O [cytosol] → L-alanine-D-glutamate-meso-2,6-diaminoheptanedioate [cytosol] + ADP [cytosol] + H+ [cytosol] + Phosphate [cytosol]
   Genes: k141_32_101 or (k141_32_101 and k141_32_55 and k141_4_17) or (k141_32_101 and k141_36_203 and k141_36_204) or (k141_32_101 and k141_36_203 and k141_4_17) or (k141_36_200 and k141_36_203 and k141_4_17)
   MetaNetX MNXR94970

20. UDP-N-acetylmuramate:L-alanyl-gamma-D-glutamyl-meso-diaminopimelate ligase
   L-alanine-D-glutamate-meso-2,6-diaminoheptanedioate + ATP + UDP-N-acetylmuramate → ADP + H+ + Phosphate + UDP-N-acetylmuramoyl-L-alanyl-D-gamma-glutamyl-meso-2,6-diaminopimelate  (cytosol)
   Genes: k141_32_127
   MetaNetX MNXR143440

21. GlcNAc-anhMurNAc tripeptide transport in via proton symport (periplasm)
   N-Acetyl-D-glucosamine(anhydrous)N-Acetylmuramyl-tripeptide [periplasm] + H+ [periplasm] → N-Acetyl-D-glucosamine(anhydrous)N-Acetylmuramyl-tripeptide [cytosol] + H+ [cytosol]
   MetaNetX MNXR95545

22. N-Acetyl-D-glucosamine(anhydrous)N-Acetylmuramyl-tripeptide amidase
   N-Acetyl-D-glucosamine(anhydrous)N-Acetylmuramyl-tripeptide + H2O → L-alanine-D-glutamate-meso-2,6-diaminoheptanedioate + N-Acetyl-D-glucosamine(anhydrous)N-Acetylmuramic acid  (cytosol)
   MetaNetX MNXR95543

23. N-Acetyl-D-glucosamine(anhydrous)N-Acetylmuramyl beta -1,4-N-acetylglucosaminidase
   N-Acetyl-D-glucosamine(anhydrous)N-Acetylmuramic acid + H2O → N-Acetyl-D-glucosamine + 1,6-anhydrous-N-Acetylmuramate  (cytosol)
   Genes: k141_32_118
   MetaNetX MNXR95550

24. N-Acetyl-D-glucosamine(anhydrous)N-Acetylmuramyl-tripeptide beta -1,4-N-acetylglucosaminidase
   N-Acetyl-D-glucosamine(anhydrous)N-Acetylmuramyl-tripeptide + H2O → N-Acetyl-D-glucosamine + 1,6-anhydrous-N-Acetylmuramyl-tripeptide  (cytosol)
   Genes: k141_32_118
   MetaNetX MNXR95544

25. Anhydrous-N-Acetylmuramyl-tripeptide amidase
   1,6-anhydrous-N-Acetylmuramyl-tripeptide + H2O → L-alanine-D-glutamate-meso-2,6-diaminoheptanedioate + 1,6-anhydrous-N-Acetylmuramate  (cytosol)
   MetaNetX MNXR95792

26. Murein lytic transglycosylase (murein4p3p) (periplasm)
   Two linked disacharide tetrapeptide and tripeptide murein units (uncrosslinked, middle of chain) → N-Acetyl-D-glucosamine(anhydrous)N-Acetylmuramyl-tripeptide + N-Acetyl-D-glucosamine(anhydrous)N-Acetylmuramyl-tetrapeptide  (periplasm)
   Genes: k141_19_90
   MetaNetX MNXR143246

Genes: k141_32_101, k141_32_55, k141_4_17, k141_36_203, k141_36_204, k141_36_200, k141_32_118, k141_19_140, k141_19_90, k141_32_127

Subsystem: Murein Recycling